Biosynthesis of nucleotide sugars - Thermococcus litoralis
KEGG pathway tlt01250
Organism: Thermococcus litoralis (Prokaryotes > Archaea > Methanobacteriota > Thermococcus)
Projected from a reference pathway through KEGG orthologs, so not all of it need apply to this organism.
Class: Pathway map

[UDP-GlcNAc biosynthesis, prokaryotes, Fru-6P => UDP-GlcNAc (module M00909, complete in this genome)]
(1) D-Fructose 6-phosphate => D-Glucosamine 6-phosphate. L-Glutamine + D-Fructose 6-phosphate <=> L-Glutamate + D-Glucosamine 6-phosphate (R00768, EC 2.6.1.16). Catalysed by glutamine---fructose-6-phosphate transaminase (isomerizing): OCC_09878.
(2) D-Glucosamine 6-phosphate => alpha-D-Glucosamine 1-phosphate. alpha-D-Glucosamine 1-phosphate <=> D-Glucosamine 6-phosphate (R02060, EC 5.4.2.10). Catalysed by phosphoglucosamine mutase: glmM (OCC_11307).
(3) alpha-D-Glucosamine 1-phosphate => N-Acetyl-alpha-D-glucosamine 1-phosphate. Acetyl-CoA + alpha-D-Glucosamine 1-phosphate <=> CoA + N-Acetyl-alpha-D-glucosamine 1-phosphate (R05332, EC 2.3.1.157). Catalysed by UDP-N-acetylglucosamine diphosphorylase / glucose-1-phosphate thymidylyltransferase / UDP-N-acetylgalactosamine diphosphorylase / glucosamine-1-phosphate N-acetyltransferase / galactosamine-1-phosphate N-acetyltransferase: OCC_08739.
(4) N-Acetyl-alpha-D-glucosamine 1-phosphate => UDP-N-acetyl-alpha-D-glucosamine. UTP + N-Acetyl-alpha-D-glucosamine 1-phosphate <=> Diphosphate + UDP-N-acetyl-alpha-D-glucosamine (R00416, EC 2.7.7.23). Catalysed by UDP-N-acetylglucosamine diphosphorylase / glucose-1-phosphate thymidylyltransferase / UDP-N-acetylgalactosamine diphosphorylase / glucosamine-1-phosphate N-acetyltransferase / galactosamine-1-phosphate N-acetyltransferase: OCC_08739.

[GDP-Man biosynthesis, Fru-6P => GDP-Man (module M01000, complete in this genome)]
(1) D-Fructose 6-phosphate <=> D-Mannose 6-phosphate. D-Mannose 6-phosphate <=> D-Fructose 6-phosphate (R00772, EC 5.3.1.8). Catalysed by mannose-1-phosphate guanylyltransferase / mannose-6-phosphate isomerase: cpsB (OCC_09686).
(2) D-Mannose 6-phosphate <=> D-Mannose 1-phosphate (R01818, EC 5.4.2.8). Catalysed by phosphomannomutase / phosphoglucomutase: OCC_09676.
(3) D-Mannose 1-phosphate => GDP-mannose. GTP + D-Mannose 1-phosphate <=> Diphosphate + GDP-mannose (R00885, EC 2.7.7.13). Catalysed by mannose-1-phosphate guanylyltransferase: OCC_07811, OCC_11547; mannose-1-phosphate guanylyltransferase / mannose-6-phosphate isomerase: cpsB.

[UDP-Gal biosynthesis, Gal => UDP-Gal (module M00554, complete in this genome)]
(1) alpha-D-Galactose => alpha-D-Galactose 1-phosphate. ATP + alpha-D-Galactose <=> ADP + alpha-D-Galactose 1-phosphate (R01092, EC 2.7.1.6). Catalysed by galactokinase: OCC_04460.
(2) alpha-D-Galactose 1-phosphate => UDP-alpha-D-galactose. UDP-glucose + alpha-D-Galactose 1-phosphate <=> D-Glucose 1-phosphate + UDP-alpha-D-galactose (R00955, EC 2.7.7.12). Catalysed by UDPglucose--hexose-1-phosphate uridylyltransferase: OCC_04440.

[UDP-ManNAcA biosynthesis, UDP-GlcNAc => UDP-ManNAcA (module M01014, complete in this genome)]
(1) UDP-N-acetyl-alpha-D-glucosamine <=> UDP-N-acetyl-D-mannosamine (R00420, EC 5.1.3.14). Catalysed by UDP-N-acetylglucosamine 2-epimerase (non-hydrolysing): OCC_01734.
(2) UDP-N-acetyl-D-mannosamine => UDP-N-acetyl-D-mannosaminouronate. UDP-N-acetyl-D-mannosamine + 2 NAD+ + H2O <=> UDP-N-acetyl-D-mannosaminouronate + 2 NADH + 2 H+ (R03317, EC 1.1.1.336). Catalysed by UDP-N-acetyl-D-mannosaminuronic acid dehydrogenase: OCC_01729.

[UDP-GalNAc biosynthesis, Fru-6P => UDP-GalNAc (module M01002, partly present)]
(1) D-Fructose 6-phosphate => D-Glucosamine 6-phosphate. Reaction R00768 (OCC_09878), as in step 1 of module M00909.
(2) D-Glucosamine 6-phosphate <=> D-Galactosamine 6-phosphate. Reaction R12220. No gene is listed for this step.
(3) D-Galactosamine 6-phosphate => alpha-D-Galactosamine 1-phosphate. Reaction R12221. No gene is listed for this step.
(4) alpha-D-Galactosamine 1-phosphate => N-Acetyl-alpha-D-galactosamine 1-phosphate. Acetyl-CoA + alpha-D-Galactosamine 1-phosphate <=> CoA + N-Acetyl-alpha-D-galactosamine 1-phosphate (R12242, EC 2.3.1.276). Catalysed by UDP-N-acetylglucosamine diphosphorylase / glucose-1-phosphate thymidylyltransferase / UDP-N-acetylgalactosamine diphosphorylase / glucosamine-1-phosphate N-acetyltransferase / galactosamine-1-phosphate N-acetyltransferase: OCC_08739.
(5) N-Acetyl-alpha-D-galactosamine 1-phosphate => UDP-N-acetyl-D-galactosamine. UTP + N-Acetyl-alpha-D-galactosamine 1-phosphate <=> Diphosphate + UDP-N-acetyl-D-galactosamine (R10183, EC 2.7.7.83). Catalysed by UDP-N-acetylglucosamine diphosphorylase / glucose-1-phosphate thymidylyltransferase / UDP-N-acetylgalactosamine diphosphorylase / glucosamine-1-phosphate N-acetyltransferase / galactosamine-1-phosphate N-acetyltransferase: OCC_08739.

[UDP-Glc biosynthesis, Glc => UDP-Glc (module M00549, partly present)]
(1) alpha-D-Glucose => alpha-D-Glucose 6-phosphate. Reaction R01786 or R02189. No gene is listed for this step.
(2) alpha-D-Glucose 6-phosphate => D-Glucose 1-phosphate. D-Glucose 1-phosphate <=> alpha-D-Glucose 6-phosphate (R00959, EC 5.4.2.2). Catalysed by phosphomannomutase / phosphoglucomutase: OCC_09676.
(3) D-Glucose 1-phosphate => UDP-glucose. UTP + D-Glucose 1-phosphate <=> Diphosphate + UDP-glucose (R00289, EC 2.7.7.9). Catalysed by UTP--glucose-1-phosphate uridylyltransferase: OCC_01449.

[UDP-Xyl/L-Ara biosynthesis, UDP-Glc => UDP-Xyl => UDP-L-Ala (module M00997, partly present)]
(1) UDP-glucose => UDP-glucuronate. UDP-glucose + H2O + 2 NAD+ <=> UDP-glucuronate + 2 NADH + 2 H+ (R00286, EC 1.1.1.22). Catalysed by UDPglucose 6-dehydrogenase: OCC_01454.
(2) UDP-glucuronate => UDP-D-xylose. UDP-glucuronate <=> UDP-D-xylose + CO2 (R01384, EC 4.1.1.35). Catalysed by UDP-glucuronate decarboxylase: OCC_01444.
(3) UDP-D-xylose <=> UDP-L-arabinose. Reaction R01473. No gene is listed for this step.

[Further reactions]
* D-Glucose 1-phosphate => dTDP-glucose. dTTP + D-Glucose 1-phosphate <=> Diphosphate + dTDP-glucose (R02328, EC 2.7.7.24). Catalysed by glucose-1-phosphate thymidylyltransferase: OCC_01464; UDP-N-acetylglucosamine diphosphorylase / glucose-1-phosphate thymidylyltransferase / UDP-N-acetylgalactosamine diphosphorylase / glucosamine-1-phosphate N-acetyltransferase / galactosamine-1-phosphate N-acetyltransferase: OCC_08739.
* UDP-2-acetamido-3-amino-2,3-dideoxy-alpha-D-glucuronate => UDP-2,3-diacetamido-2,3-dideoxy-alpha-D-glucuronate. Acetyl-CoA + UDP-2-acetamido-3-amino-2,3-dideoxy-alpha-D-glucuronate <=> CoA + UDP-2,3-diacetamido-2,3-dideoxy-alpha-D-glucuronate (R10100, EC 2.3.1.201). Catalysed by UDP-2-acetamido-3-amino-2,3-dideoxy-glucuronate N-acetyltransferase: OCC_01404.
* UDP-glucose <=> UDP-alpha-D-galactose (R00291, EC 5.1.3.2). Catalysed by UDP-glucose 4-epimerase: OCC_01469.
* D-Fructose => D-Fructose 6-phosphate. ATP + D-Fructose <=> ADP + D-Fructose 6-phosphate (R00760, EC 2.7.1.4). Catalysed by fructokinase: OCC_03567.

[Modules complete in this genome]
* UDP-Gal biosynthesis, Gal => UDP-Gal (M00554)
* UDP-GlcNAc biosynthesis, prokaryotes, Fru-6P => UDP-GlcNAc (M00909)
* UDP-ManNAcA biosynthesis, UDP-GlcNAc => UDP-ManNAcA (M01014)
* GDP-Man biosynthesis, Fru-6P => GDP-Man (M01000)
